iCN718 strain model 1096996.4: Extracellular exchange
Organism: Acinetobacter baumannii strain 1096996.4
119 reactions.

Boundary reactions, extracellular space, both ways: CO2; Sodium; Nitrite; O2; H+; Maltose C12H22O11; D-Fructose; D-Glucose; D Gluconate C6H11O7; D-Mannitol; N-Acetyl-D-glucosamine; Sucrose C12H22O11; Trehalose; D-Glycerate 2-phosphate; 3-Phospho-D-glycerate; Acetate; 2-Oxoglutarate; Citrate; Formate; Fumarate; Succinate; Isocitrate; L-Malate; Glycolate C2H3O3; Nitrate; Phosphate; Sulfate; L-Alanine; L-Arginine; L-Asparagine; L-Aspartate; L-Cysteine; D-Alanine; D-Glutamate; L-Glutamine; L-Glutamate; Glycine; L-Histidine; L-Isoleucine; L-Leucine; L-Lysine; L-Methionine; L-Phenylalanine; L-Proline; L-Serine; L-Threonine; L-Tryptophan; L-Tyrosine; L-Valine; D-Serine; Ornithine; Putrescine; Spermidine; Urea CH4N2O; Choline C5H14NO; Adenosine; Cytidine; Deoxyadenosine; Deoxycytidine; Deoxyguanosine; Thymidine C10H14N2O5; Deoxyuridine; Guanosine; Uridine; Cytosine; Xanthine; Uracil; Taurine C2H7NO3S; Ethanolamine; Glycine betaine; Benzoate; Ammonium; Chloride; Magnesium; H2O; L-Arabinose; D-Glucarate; D-Galactose; D-Mannose; Galactitol; D-Sorbitol; Glycerol; L-Fucose; D-Gluconate; Glycerol 3-phosphate; D-Xylose; L-Lactate; D-Glucose 6-phosphate; D-Ribose; L-Rhamnose; Melibiose C12H22O11; D-Aspartate; D-Glucosamine; 1,3-Propanediol; 2-Oxobutanoate; L-tartrate; D-Glucose 1-phosphate; D-Fructose 6-phosphate; Beta Methylglucoside C7H14O6; Ribitol; Maltotriose C18H32O16; Myo-Inositol; Propionate (n-C3:0); D-Galactarate; Glyoxylate; Inosine; Gly glu L C7H11N2O5; Acetoacetate; N-Acetyl-D-mannosamine; D-Malate; 4 Hydroxyphenylacetic acid C8H8O3; 3 Hydroxyphenylacetic acid C8H8O3; Tyramine; D-Allose; L-Lyxose; Pyruvate; D-Galacturonate; Phenethylamine; Lactose C12H22O11.